A KEGG organism pathway
Organism: Methanosarcina sp. MTP4 (Prokaryotes > Archaea > Methanobacteriota > Methanosarcina)
Projected from a reference pathway through KEGG orthologs, so not all of it need apply to this organism.

Reactions:
- 3'-Phosphoadenylyl sulfate => Sulfite. Thioredoxin + 3'-Phosphoadenylyl sulfate <=> Thioredoxin disulfide + Sulfite + Adenosine 3',5'-bisphosphate (R02021, EC 1.8.4.8). Catalysed by phosphoadenosine phosphosulfate reductase: MSMTP_0475, MSMTP_1511.

Name of this pathway: Sulfur cycle - Methanosarcina sp. MTP4
KEGG pathway metm01320
Class: Pathway map

Sulfur is one of the six most common chemical elements CHNOPS that constitute living organisms. This map shows a biogeochemical cycle of sulfur compounds and how different microorganisms are responsible for chemical transformations under different environments including atmospheric, hydrospheric and lithospheric environments. Details of chemical reactions and responsible enzymes are shown in map00920 for Sulfur metabolism. Here chemical transformations are represented by KEGG modules, including sulfur reduction from elemental sulfur to hydrogen sulfide by sulfur-reducing bacteria and archaea, sulfide oxidation from hydrogen sulfide to elemental sulfur by sulfur-oxidizing phototrophs, sulfur oxidataion from thiosulfate to sulfate by sulfur-oxidizing chemotrophs, dissimilatory sulfate reduction by sulfate-reducing bacteria and archaea, and assimilatory sulfate reduction by both prokaryotes and eukaryotes excluding animals.
